Gut microbiome atlas model msp_0473c: Glycine, serine and threonine metabolism
Organism: [Clostridium] sp. 2789STDY5834874 & sp. 2789STDY5608885 (metagenomic species pangenome msp_0473c)
15 reactions.
The model file names no subsystems; reactions are grouped by the subsystem or pathway that their identifiers have in BiGG, VMH, KEGG or MetaCyc, so a group may be only a fragment of its pathway.

1. ATP:L-aspartate 4-phosphotransferase, EC 2.7.2.4
   ATP + L-Aspartate + H+ <-> ADP + 4-Phospho-L-aspartate  (cytosol)

2. L-Aspartate-4-semialdehyde:NADP+ oxidoreductase (phosphorylating), EC 1.2.1.11
   NADP + Phosphate + L-Aspartate4-semialdehyde <-> NADPH + 4-Phospho-L-aspartate  (cytosol)

3. Sarcosine:oxygen oxidoreductase (demethylating), EC 1.5.3.1
   H2O + O2 + Sarcosine -> H2O2 + Glycine + Formaldehyde  (cytosol)

4. Glycine:2-oxoglutarate aminotransferase, EC 2.6.1.4
   2-Oxoglutarate + Glycine <-> L-Glutamate + Glyoxalate  (cytosol)

5. 3-Phosphoserine:2-oxoglutarate aminotransferase, EC 2.6.1.52
   2-Oxoglutarate + phosphoserine <-> L-Glutamate + 3-Phosphonooxypyruvate  (cytosol)

6. 3-Phospho-D-glycerate:NAD+ 2-oxidoreductase, EC 1.1.1.95
   NADH + H+ + 3-Phosphonooxypyruvate -> NAD + 3-Phosphoglycerate  (cytosol)

7. L-Threonine acetaldehyde-lyase, EC 4.1.2.5
   Glycine + Acetaldehyde -> L-Threonine  (cytosol)

8. L-threonine ammonia-lyase, EC 4.3.1.19
   L-Threonine -> NH3 + 2-Oxobutyrate  (cytosol)

9. 5,10-Methylenetetrahydrofolate:glycine hydroxymethyltransferase, EC 2.1.2.1
   H2O + Glycine + 5-10-Methylenetetrahydrofolate <-> L-Serine + Tetrahydrofolate  (cytosol)

10. L-serine ammonia-lyase, EC 4.2.1.13, 4.3.1.15, 4.3.1.17, 4.3.1.19
   L-Serine -> NH3 + Pyruvate  (cytosol)

11. L-Serine hydro-lyase (adding indoleglycerol-phosphate), EC 4.2.1.20
   L-Serine + Indoleglycerol phosphate -> H2O + L-Tryptophan + Glyceraldehyde3-phosphate  (cytosol)

12. L-Threonine:NAD+ oxidoreductase, EC 1.1.1.103
   NADH + H+ + L-2-Amino-acetoacetate -> NAD + L-Threonine  (cytosol)

13. O-Phospho-L-homoserine phospho-lyase (adding water), EC 4.2.3.1, 4.2.99.2
   H2O + O-Phospho-L-homoserine -> Phosphate + H+ + L-Threonine  (cytosol)

14. L-Allothreonine acetaldehyde-lyase, EC 4.1.2.5
   L-Allothreonine -> Glycine + Acetaldehyde  (cytosol)

15. dihydrolipoylprotein:NAD+ oxidoreductase, EC 1.8.1.4
   NAD + Dihydrolipolprotein <-> NADH + H+ + Lipoylprotein  (cytosol)